AGORA2 Escherichia coli O127 H27 str C43 90: Cholesterol metabolism
Organism: Escherichia coli O127 H27 str C43 90
4 reactions and 3 genes.

1. Dimethylallyltranstransferase, EC 2.5.1.1
   Dimethylallyl diphosphate + Isopentenyl diphosphate => Geranyl diphosphate + Diphosphate  (cytosol)
   Genes: unknown gene and C4390_RS08045 and C4390_RS21275 and unknown gene

2. Geranyltranstransferase, EC 2.5.1.10
   Geranyl diphosphate + Isopentenyl diphosphate => Farnesyl diphosphate + Diphosphate  (cytosol)
   Genes: C4390_RS21275 and unknown gene and C4390_RS08045 and unknown gene

3. Farnesyltranstransferase, EC 2.5.1.29
   Farnesyl diphosphate + Isopentenyl diphosphate => 2-trans,6-trans,10-trans-geranylgeranyl diphosphate(3-) + Diphosphate  (cytosol)
   Genes: C4390_RS08045

4. Farnesyltranstransferase (Trans, Trans, Cis-Geranylgeranyl Diphosphate-Generating), EC 2.5.1.-
   Farnesyl diphosphate + Isopentenyl diphosphate => Diphosphate + trans,trans,cis-Geranylgeranyl diphosphate  (cytosol)
   Genes: C4390_RS22460